Cardiolipin Biosynthesis CL(10:0/16:0/18:1(9Z)/26:1(9Z)) (SMP0004471, PW005269)

Organism: Saccharomyces cerevisiae
Category: Metabolic

Description:
The biosynthesis of cardiolipin (CL) begins in the endoplasmic reticulum. Glycerone phosphate interacts with an NADPH resulting in the release of NADP and glycerol 3-phosphate. Glycerol 3-phosphate reacts with glycerol-3-phosphate O-acyltransferase resulting in the release of 1-acyl-sn-glycerol 3-phosphate (lysophosphatidic acid or LysoPA). The resulting compound reacts with an acyl-CoA via lysophosphatidate acyltransferase, resulting in the release of a phosphatidic acid (PA or 1,2-diacyl-sn-glycerol 3-phosphate). Phosphatidic acid is transported to the mitochondrial outer membrane. Once in, it gets transported into the mitochondrial inner membrane. The phosphatidic acid reacts with cytidine triphosphate through a phosphatidate cytidyltransferase resulting in the release of a CDP-diacylglycerol (CDP-DG). The resulting compound reacts with a glycerol 3-phosphate through a CDP-diacylglycerol-glycerol-3-phosphate 3-phosphatidyltransferase resulting in the release of cytidine monophosphate and phosphatidylglycerophosphate (PGP). PGP reacts with phosphatidylglycerophosphatase GEP4 resulting in the release of phosphatidylglycerol (PG). PG reacts with a CDP-DG through a cardiolipin synthase resulting in the release of CL and cytidine monophosphate. Cardiolipin remodelling begins with the removal of an acyl chain to form 1-monolysocardiolipin (1-MLCL) via the lipase Cld1p. This is followed by the enzyme Taz1p transferring an acyl chain from a phospholipid (e.g. phosphatidylcholine) to reform cardiolipin.

Steps:
1. Hydrogen Ion + Glycerone phosphate + NADPH => NADP + Glycerol 3-phosphate
2. (2E)-Hexadecenoyl-CoA + Glycerol 3-phosphate => Coenzyme A + 1-palmitoylglycerol 3-phosphate; catalysed by Glycerol-3-phosphate O-acyltransferase (GPT2, SCT1)
3. Palmityl-CoA + 1-palmitoylglycerol 3-phosphate => Coenzyme A + PA(10:0/16:0); catalysed by oleoyl-CoA: lysophosphatidate acyltransferase (LOA1, ALE1, TGL4, SLC1, TGL5)
4. Transport: PA(10:0/16:0) [Mitochondrial Outer Membrane] => PA(10:0/16:0) [Inner Membrane]; transporter: Ups1/Mdm35p heterodimer (UPS1, MDM35)
5. Transport: PA(10:0/16:0) [Endoplasmic Reticulum] => PA(10:0/16:0) [Mitochondrial Outer Membrane]; transporter: ERMES COMPLEX (MMM1, MDM12, MDM10, MDM34)
6. PA(10:0/16:0) + Cytidine triphosphate + Hydrogen Ion => CDP-DG(10:0/16:0) + Pyrophosphate; catalysed by Phosphatidate cytidylyltransferase (CDS1, TAM41); EC 2.7.7.41
7. CDP-DG(10:0/16:0) + Glycerol 3-phosphate => Cytidine monophosphate + PGP(16:0/16:0) + Hydrogen Ion; catalysed by CDP-diacylglycerol--glycerol-3-phosphate 3-phosphatidyltransferase (PGS1); EC 2.7.8.5
8. Water + PGP(16:0/16:0) => PG(16:0/16:0) + Phosphate; catalysed by Phosphatidylglycerophosphatase GEP4, mitochondrial (GEP4); EC 3.1.3.27
9. CDP-DG(18:1(9Z)/26:1(9Z)) + PG(16:0/16:0) => Cytidine monophosphate + CL(10:0/16:0/18:1(9Z)/26:1(9Z)) + Hydrogen Ion; catalysed by Cardiolipin synthase (CMP-forming) (CRD1); EC 2.7.8.41
10. CL(10:0/16:0/18:1(9Z)/26:1(9Z)) => CL(10:0/16:0/18:1(9Z)/26:1(9Z)) (the change is not specified)
11. CL(10:0/16:0/18:1(9Z)/26:1(9Z)) => 1-MLCL(0:0/10:0/16:0/18:1(9Z)); catalysed by lipase Cldp1 (CENPK1137D_3078)
12. 1-MLCL(0:0/10:0/16:0/18:1(9Z)) => 2-MLCL(10:0/16:0/18:1(9Z)/0:0)
13. 2-MLCL(10:0/16:0/18:1(9Z)/0:0) => 2-MLCL(10:0/16:0/18:1(9Z)/0:0) (the change is not specified)
14. 2-MLCL(10:0/16:0/18:1(9Z)/0:0) => CL(10:0/16:0/18:1(9Z)/26:1(9Z)); catalysed by transacylase Taz1p (CENPK1137D_1833)

Proteins:
Glycerol-3-phosphate O-acyltransferase 2 (GPT2, P36148); Glycerol-3-phosphate O-acyltransferase 1 (SCT1, P32784); acyl-CoA:lyso-phospholipid acyltransferase (ALE1, Q08548); Probable 1-acyl-sn-glycerol-3-phosphate acyltransferase (SLC1, P33333); Lipase 4 (TGL4, P36165); Lysophosphatidic acid:oleoyl-CoA acyltransferase 1 (LOA1, Q06508); Lipase 5 (TGL5, Q12043); CDP-diacylglycerol--glycerol-3-phosphate 3-phosphatidyltransferase (PGS1, P25578); Phosphatidate cytidylyltransferase, mitochondrial (TAM41, P53230); Phosphatidylglycerophosphatase GEP4, mitochondrial (GEP4, P38812); Protein UPS1, mitochondrial (UPS1, Q05776); Mitochondrial distribution and morphology protein 34 (MDM34, P53083); Phosphatidate cytidylyltransferase (CDS1, P38221); Mitochondrial distribution and morphology protein 35 (MDM35, O60200); Maintenance of mitochondrial morphology protein 1 (MMM1, P41800); Mitochondrial distribution and morphology protein 10 (MDM10, P18409); Mitochondrial distribution and morphology protein 12 (MDM12, Q92328); Cardiolipin synthase (CMP-forming) (CRD1, Q07560); lipase Cldp1 (CENPK1137D_3078, N1P9W4); transacylase Taz1p (CENPK1137D_1833, N1NWI7)

Metabolites:
(2E)-Hexadecenoyl-CoA; 1-MLCL(0:0/10:0/16:0/18:1(9Z)); 1-palmitoylglycerol 3-phosphate; 2-MLCL(10:0/16:0/18:1(9Z)/0:0); CDP-DG(10:0/16:0); CDP-DG(18:1(9Z)/26:1(9Z)); CL(10:0/16:0/18:1(9Z)/26:1(9Z)); Coenzyme A; Cytidine monophosphate; Cytidine triphosphate; Glycerol 3-phosphate; Glycerone phosphate; Hydrogen Ion; NADP; NADPH; PA(10:0/16:0); PG(16:0/16:0); PGP(16:0/16:0); Palmityl-CoA; Phosphate; Pyrophosphate; Water